Path2Models BMID000000142757: Fatty acid degradation
Organism: Rickettsia prowazekii str. NMRC Madrid E
19 reactions and 3 genes.
The model assigns no subsystems; reactions are grouped by the KEGG pathway of their KEGG reaction, so a group may be only a fragment of its pathway. Arrows are two-way because the pipeline did not curate directions.

1. (S)-3-Hydroxybutanoyl-CoA:NAD+ oxidoreductase, EC 1.1.1.157, 1.1.1.211, 1.1.1.35
   H(+) + NADH(2-) + acetoacetyl-CoA(4-) <-> (S)-3-hydroxybutanoyl-CoA(4-) + NAD(+)  (intracellular)
   Genes: H374_5070

2. (S)-3-Hydroxybutanoyl-CoA hydro-lyase, EC 4.2.1.-, 4.2.1.116, 4.2.1.17, 4.2.1.55
   H2O + crotonoyl-CoA(4-) <-> (S)-3-hydroxybutanoyl-CoA(4-)  (intracellular)
   Genes: H374_5070

3. (S)-3-Hydroxybutanoyl-CoA 3-epimerase, EC 5.1.2.3
   (R)-3-hydroxybutanoyl-CoA(4-) <-> (S)-3-hydroxybutanoyl-CoA(4-)  (intracellular)
   Genes: H374_5070

4. (S)-hydroxyhexanoyl-CoA:NAD+ oxidoreductase, EC 1.1.1.211, 1.1.1.35
   H(+) + NADH(2-) + 3-oxohexanoyl-CoA <-> (S)-3-hydroxyhexanoyl-CoA + NAD(+)  (intracellular)
   Genes: H374_5070

5. (S)-Hydroxyhexanoyl-CoA hydro-lyase, EC 4.2.1.-, 4.2.1.17, 4.2.1.74
   H2O + trans-hex-2-enoyl-CoA <-> (S)-3-hydroxyhexanoyl-CoA  (intracellular)
   Genes: H374_5070

6. (S)-hydroxyoctanoyl-CoA:NAD+ oxidoreductase, EC 1.1.1.211, 1.1.1.35
   H(+) + NADH(2-) + 3-oxooctanoyl-CoA <-> (S)-3-hydroxyoctanoyl-CoA + NAD(+)  (intracellular)
   Genes: H374_5070

7. (S)-Hydroxyoctanoyl-CoA hydro-lyase, EC 4.2.1.17, 4.2.1.74
   H2O + trans-oct-2-enoyl-CoA <-> (S)-3-hydroxyoctanoyl-CoA  (intracellular)
   Genes: H374_5070

8. (S)-hydroxydecanoyl-CoA:NAD+ oxidoreductase, EC 1.1.1.211, 1.1.1.35
   H(+) + NADH(2-) + 3-oxodecanoyl-CoA <-> (S)-3-hydroxydecanoyl-CoA + NAD(+)  (intracellular)
   Genes: H374_5070

9. (S)-Hydroxydecanoyl-CoA hydro-lyase, EC 4.2.1.17, 4.2.1.74
   H2O + trans-dec-2-enoyl-CoA <-> (S)-3-hydroxydecanoyl-CoA  (intracellular)
   Genes: H374_5070

10. (S)-3-hydroxydodecanoyl-CoA:NAD+ oxidoreductase, EC 1.1.1.211, 1.1.1.35
   H(+) + NADH(2-) + 3-oxolauroyl-CoA <-> (S)-3-hydroxylauroyl-CoA + NAD(+)  (intracellular)
   Genes: H374_5070

11. (S)-3-Hydroxydodecanoyl-CoA hydro-lyase, EC 4.2.1.17, 4.2.1.74
   H2O + trans-dodec-2-enoyl-CoA(4-) <-> (S)-3-hydroxylauroyl-CoA  (intracellular)
   Genes: H374_5070

12. (S)-3-Hydroxytetradecanoyl-CoA:NAD+ oxidoreductase, EC 1.1.1.211, 1.1.1.35
   H(+) + NADH(2-) + 3-oxotetradecanoyl-CoA <-> (S)-3-hydroxytetradecanoyl-CoA + NAD(+)  (intracellular)
   Genes: H374_5070

13. (S)-3-Hydroxytetradecanoyl-CoA hydro-lyase, EC 4.2.1.17, 4.2.1.74
   H2O + trans-tetradec-2-enoyl-CoA <-> (S)-3-hydroxytetradecanoyl-CoA  (intracellular)
   Genes: H374_5070

14. (S)-3-Hydroxyhexadecanoyl-CoA:NAD+ oxidoreductase, EC 1.1.1.211, 1.1.1.35
   H(+) + NADH(2-) + 3-oxopalmitoyl-CoA(4-) <-> NAD(+) + (S)-3-hydroxypalmitoyl-CoA  (intracellular)
   Genes: H374_5070

15. (S)-3-Hydroxyhexadecanoyl-CoA hydro-lyase, EC 4.2.1.17, 4.2.1.74
   H2O + (E)-hexadec-2-enoyl-CoA <-> (S)-3-hydroxypalmitoyl-CoA  (intracellular)
   Genes: H374_5070

16. Long-chain-fatty-acid:[acyl-carrier-protein] ligase (AMP-forming), EC 6.2.1.20
   ATP + oleate + holo-[acyl-carrier protein] <-> diphosphate(3-) + AMP + acyl-[acyl-carrier protein]  (intracellular)
   Genes: H374_4350

17. cis,cis-3,6-Dodecadienoyl-CoA delta3-cis-delta2-trans-isomerase, EC 5.3.3.8
   trans,cis-Lauro-2,6-dienoyl-CoA <-> cis,cis-3,6-Dodecadienoyl-CoA  (intracellular)
   Genes: H374_5070

18. butanoyl-CoA:acetyl-CoA C-butanoyltransferase, EC 2.3.1.155, 2.3.1.16, 2.3.1.9
   CoA + 3-oxohexanoyl-CoA <-> acetyl-CoA(4-) + butanoyl-CoA  (intracellular)
   Genes: H374_3110

19. Acetyl-CoA:acetyl-CoA C-acetyltransferase, EC 2.3.1.16, 2.3.1.9
   CoA + acetoacetyl-CoA(4-) <-> 2 acetyl-CoA(4-)  (intracellular)
   Genes: H374_3110